Sulfur metabolism in Actinobacillus pleuropneumoniae serotype 3 (strain JL03)
Subsystem of Path2Models BMID000000141985, a genome-scale metabolic model of Actinobacillus pleuropneumoniae serotype 3 (strain JL03). It holds 12 reactions and 17 genes.
The model assigns no subsystems; reactions are grouped by the KEGG pathway of their KEGG reaction, so a group may be only a fragment of its pathway. Arrows are two-way because the pipeline did not curate directions.

1. O3-acetyl-L-serine:hydrogen-sulfide 2-amino-2-carboxyethyltransferase, EC 2.5.1.47, 2.5.1.49, 2.5.1.65, 4.2.99.8
   acetate + L-cysteine zwitterion ⇌ O-acetyl-L-serine zwitterion + hydrogen sulfide  (intracellular)
   Genes: APJL_0254 or MetaCyc_GIX7_258_MONOMER
   KEGG R00897

2. acetyl-CoA:L-serine O-acetyltransferase, EC 2.3.1.30
   CoA + O-acetyl-L-serine zwitterion ⇌ acetyl-CoA(4-) + L-serine  (intracellular)
   Genes: APJL_1537 or MetaCyc_GIX7_1557_MONOMER
   KEGG R00586

3. O4-succinyl-L-homoserine:hydrogen sulfide S-(3-amino-3-carboxypropyl)transferase, EC 2.5.1.-, 2.5.1.48, 4.2.99.9
   O-succinyl-L-homoserinate(1-) + hydrogen sulfide ⇌ homocysteine zwitterion + succinate(2-)  (intracellular)
   Genes: APJL_0679
   KEGG R01288

4. hydrogen-sulfide:NADP+ oxidoreductase, EC 1.8.1.2, 1.8.2.2
   3 H2O + 3 NADP(+) + hydrogen sulfide ⇌ 3 H(+) + 3 NADPH + HSO(3)(-)  (intracellular)
   Genes: APJL_1881 or APJL_1882 or MetaCyc_GIX7_288_MONOMER or MetaCyc_GIX7_1932_MONOMER or MetaCyc_GIX7_1933_MONOMER
   KEGG R00858

5. adenosine 3',5'-bisphosphate,sulfite:oxidized-thioredoxin oxidoreductase (3'-phosphoadenosine-5'-phosphosulfate -forming), EC 1.8.4.8
   H(+) + thioredoxin disulfide + adenosine 3',5'-bisphosphate + HSO(3)(-) ⇌ thioredoxin + 3'-phosphoadenosine-5'-phosphosulfate  (intracellular)
   Genes: APJL_1885 or MetaCyc_GIX7_288_MONOMER or MetaCyc_GIX7_1932_MONOMER or MetaCyc_GIX7_1936_MONOMER
   KEGG R02021

6. 3'-Phospho-5'-adenylyl sulfate 3'-phosphohydrolase, EC 3.1.3.7
   H2O + 3'-phosphoadenosine-5'-phosphosulfate ⇌ adenosine 5'-phosphosulfate + phosphate  (intracellular)
   Genes: APJL_1325
   KEGG R00508

7. ATP:sulfate adenylyltransferase, EC 2.7.7.4
   H(+) + ATP + sulfate ⇌ diphosphate(3-) + adenosine 5'-phosphosulfate  (intracellular)
   Genes: APJL_1883 or APJL_1884 or MetaCyc_GIX7_1934_MONOMER or MetaCyc_GIX7_1935_MONOMER
   KEGG R00529

8. ATP:adenylylsulfate 3'-phosphotransferase, EC 2.7.1.25
   H(+) + 3'-phosphoadenosine-5'-phosphosulfate + ADP ⇌ adenosine 5'-phosphosulfate + ATP  (intracellular)
   Genes: APJL_1325 or MetaCyc_GIX7_1934_MONOMER
   KEGG R00509

9. ADP:sulfate adenylyltransferase, EC 2.7.7.5
   H(+) + sulfate + ADP ⇌ adenosine 5'-phosphosulfate + phosphate  (intracellular)
   Genes: APJL_1883 or APJL_1884
   KEGG R00530

10. Adenylylsulfate sulfohydrolase, EC 3.6.2.1
   H2O + adenosine 5'-phosphosulfate ⇌ 2 H(+) + AMP + sulfate  (intracellular)
   Genes: APJL_1883 or APJL_1884
   KEGG R00531

11. Hydrogen-sulfide:ferredoxin oxidoreductase, EC 1.8.7.1
   8 H(+) + 3 reduced ferredoxin + HSO(3)(-) ⇌ 3 oxidized ferredoxin + 3 H2O + hydrogen sulfide  (intracellular)
   Genes: APJL_1881 or APJL_1882 or MetaCyc_GIX7_288_MONOMER or MetaCyc_GIX7_1932_MONOMER
   KEGG R00859

12. hydrogen-sulfide:acceptor oxidoreductase, EC 1.8.99.1
   3 H2O + hydrogen sulfide + an oxidized electron acceptor ⇌ 6 H(+) + AH2 + HSO(3)(-)  (intracellular)
   Genes: APJL_1881 or APJL_1882 or MetaCyc_GIX7_288_MONOMER or MetaCyc_GIX7_1932_MONOMER
   KEGG R00861

Genes: APJL_1883, APJL_1884, MetaCyc_GIX7_1934_MONOMER, MetaCyc_GIX7_1935_MONOMER, APJL_0679, APJL_0254, MetaCyc_GIX7_258_MONOMER, APJL_1537, MetaCyc_GIX7_1557_MONOMER, APJL_1325, APJL_1885, MetaCyc_GIX7_288_MONOMER, MetaCyc_GIX7_1932_MONOMER, MetaCyc_GIX7_1936_MONOMER, APJL_1881, APJL_1882, MetaCyc_GIX7_1933_MONOMER